gapfilled_cpd15560_c0 (C-CoMP-STC/GEM-mit1002): Glyoxylate and dicarboxylate metabolism
Organism: an organism or community that the file does not name
14 reactions and 15 genes.
The model file names no subsystems; reactions are grouped by the subsystem or pathway that their identifiers have in BiGG, VMH, KEGG or MetaCyc, so a group may be only a fragment of its pathway.

reaction | equation | compartment | EC | gene rule | PMID
rxn01280_c0: (R)-Glycerate:NAD+ oxidoreductase | NAD + Glycerate ⇌ NADH + H+ + Tartronate semialdehyde | cytosol | 1.1.1.60 | 1897 | -
rxn01015_c0: hydroxypyruvate aldose-ketose-isomerase | Hydroxypyruvate ⇌ Tartronate semialdehyde | cytosol | 5.3.1.22 | 354 | -
rxn01281_c0: (R)-Glycerate:NADP+ oxidoreductase | NADP + Glycerate ⇌ NADPH + H+ + Tartronate semialdehyde | cytosol | 1.1.1.60 | 1897 | -
rxn00336_c0: isocitrate glyoxylate-lyase (succinate-forming) | Isocitrate ⇌ Succinate + Glyoxalate | cytosol | 4.1.3.1 | 2733 | -
rxn00328_c0: 4-hydroxy-2-oxoglutarate glyoxylate-lyase (pyruvate-forming) | 4-Hydroxy-2-oxoglutarate ⇌ Pyruvate + Glyoxalate | cytosol | 4.1.3.16, 4.1.3.42 | (2320 or 2349) and (2320 or 2349) | -
rxn00512_c0: Glycolate:NAD+ oxidoreductase | NAD + Glycolate ⇌ NADH + Glyoxalate + H+ | cytosol | 1.1.1.26, 1.1.1.29, 1.1.99.14 | - | -
rxn00324_c0: Glycolate:NADP+ oxidoreductase | NADP + Glycolate ⇌ NADPH + Glyoxalate + H+ | cytosol | 1.1.1.26, 1.1.1.79 | - | -
rxn00006_c0: hydrogen-peroxide:hydrogen-peroxide oxidoreductase | 2 H2O + O2 → 2 H2O2 | cytosol | 1.11.1.21, 1.11.1.6 | 3418 or 447 or 2381 or 3236 or 2428 | -
rxn00691_c0: 10-Formyltetrahydrofolate amidohydrolase | H2O + 10-Formyltetrahydrofolate → Formate + H+ + Tetrahydrofolate | cytosol | 3.5.1.10 | 387 | -
rxn00371_c0: Formate:NAD+ oxidoreductase | NAD + Formate → NADH + CO2 | cytosol | 1.17.1.9, 1.2.1.2 | 1644 | -
rxn00908_c0: glycine synthase | NAD + Glycine + Tetrahydrofolate ⇌ NADH + CO2 + NH3 + 5-10-Methylenetetrahydrofolate | cytosol | 1.4.4.2, 1.8.1.4, 2.1.2.10 | - | -
rxn12822_c0: L-Glutamate:ferredoxin oxidoreductase (transaminating) | 2 L-Glutamate + 2 Oxidizedferredoxin ⇌ 2-Oxoglutarate + L-Glutamine + 2 H+ + 2 Reducedferredoxin | cytosol | 1.4.7.1 | 2045 | -
rxn00980_c0: 2-Phosphoglycolate phosphohydrolase | H2O + 2-Phosphoglycolate → Phosphate + Glycolate | cytosol | 3.1.3.18 | 2146 or 1657 | -
rxn00979_c0: glycolaldehyde:NAD+ oxidoreductase | H2O + NAD + Glycolaldehyde → NADH + 2 H+ + Glycolate | cytosol | 1.2.1.21 | - | -